One subsystem of P3_G8 (Mvgnu/glyclact), a genome-scale metabolic model of an organism or community that the file does not name: 3 reactions and 2 genes.
The model file names no subsystems; reactions are grouped by the subsystem or pathway that their identifiers have in BiGG, VMH, KEGG or MetaCyc, so a group may be only a fragment of its pathway.

- 4-aminobenzoate-glutamate + H2O + H+ <=> 4-Aminobenzoate + D-Glutamate in the cytosol. DACL, encoded by MAJGOJGM_05253.
- Dihydroneopterin => 2 Amino 4 hydroxy 6 hydroxymethyl 7 8 dihydropteridine + Glycolaldehyde in the cytosol. Dihydroneopterin aldolase, encoded by MAJGOJGM_03043.
- Folate + 2 H+ + 2 NADH => 2 NAD+ + 5,6,7,8-Tetrahydrofolate in the cytosol. 5,6,7,8-Tetrahydrofolate:NAD+ oxidoreductase (EC 1.5.1.3), no gene assigned.

Subsystem: Folate biosynthesis